Cardiolipin Biosynthesis CL(i-13:0/i-21:0/a-17:0/i-16:0) (SMP0059905, PW060851)

Organism: Homo sapiens
Category: Disease

Description:
Cardiolipin (CL) is an important component of the inner mitochondrial membrane where it constitutes about 20% of the total lipid composition. It is essential for the optimal function of numerous enzymes that are involved in mitochondrial energy metabolism. (Wikipedia) Cardiolipin biosynthesis occurs mainly in the mitochondria, but there also exists an alternative synthesis route for CDP-diacylglycerol that takes place in the endoplasmic reticulum. This second route may supplement this pathway. All membrane-localized enzymes are coloured dark green in the image. First, dihydroxyacetone phosphate (or glycerone phosphate) from glycolysis is used by the cytosolic enzyme glycerol-3-phosphate dehydrogenase [NAD(+)] to synthesize sn-glycerol 3-phosphate. Second, the mitochondrial outer membrane enzyme glycerol-3-phosphate acyltransferase esterifies an acyl-group to the sn-1 position of sn-glycerol 3-phosphate to form 1-acyl-sn-glycerol 3-phosphate (lysophosphatidic acid or LPA). Third, the enzyme 1-acyl-sn-glycerol-3-phosphate acyltransferase converts LPA into phosphatidic acid (PA or 1,2-diacyl-sn-glycerol 3-phosphate) by esterifying an acyl-group to the sn-2 position of the glycerol backbone. PA is then transferred to the inner mitochondrial membrane to continue cardiolipin synthesis. Fourth, magnesium-dependent phosphatidate cytidylyltransferase catalyzes the conversion of PA into CDP-diacylglycerol. Fifth, CDP-diacylglycerol--glycerol-3-phosphate 3-phosphatidyltransferase synthesizes phosphatidylglycerophosphate (PGP). Sixth, phosphatidylglycerophosphatase and protein-tyrosine phosphatase dephosphorylates PGP to form phosphatidylglycerol (PG). Last, cardiolipin synthase catalyzes the synthesis of cardiolipin by transferring a phosphatidyl group from a second CDP-diacylglycerol to PG. It requires a divalent metal cation cofactor. Newly synthesized cardiolipins undergo remodeling, a process carried out by the enzyme tafazzin. A mutated tafazzin gene disrupts this post-synthetic remodeling and causes Barth syndrome (BTHS), an X-linked human disease (PMID: 16973164). BTHS patients seem to lack acyl specificity and consequently, many potential cardiolipin species can exist (PMID: 16226238).

Steps:
1. NADH + Dihydroxyacetone phosphate + Hydrogen Ion => NAD + Glycerol 3-phosphate; enzyme: Glycerol-3-phosphate dehydrogenase [NAD(+)], cytoplasmic (GPD1)
2. Isotridecanoyl-CoA + Glycerol 3-phosphate => Coenzyme A + LPA(i-13:0/0:0); enzyme: Glycerol-3-phosphate acyltransferase 1, mitochondrial (GPAM)
3. LPA(i-13:0/0:0) + Isoheneicosanoyl-CoA => Coenzyme A + PA(i-13:0/i-21:0); enzyme: 1-acyl-sn-glycerol-3-phosphate acyltransferase epsilon (AGPAT5)
4. Cytidine triphosphate + PA(i-13:0/i-21:0) => CDP-DG(i-13:0/i-21:0) + Pyrophosphate; enzyme: Phosphatidate cytidylyltransferase 2 (CDS2); EC 2.7.7.41
5. CDP-DG(i-13:0/i-21:0) + Glycerol 3-phosphate => Cytidine monophosphate + PGP(i-13:0/i-21:0); enzyme: CDP-diacylglycerol--glycerol-3-phosphate 3-phosphatidyltransferase, mitochondrial (PGS1); EC 2.7.8.5
6. PGP(i-13:0/i-21:0) + Water => PG(i-13:0/i-21:0) + Phosphate; enzyme: Phosphatidylglycerophosphatase and protein-tyrosine phosphatase 1 (PTPMT1)
7. CDP-DG(a-17:0/i-16:0) + PG(i-13:0/i-21:0) => Cytidine monophosphate + CL(i-13:0/i-21:0/a-17:0/i-16:0); enzyme: Cardiolipin synthase (CRLS1)

Linked pathways:
Glycolysis via Dihydroxyacetone phosphate

Proteins:
Phosphatidate cytidylyltransferase 2 (CDS2, O95674); Cardiolipin synthase (CRLS1, Q9UJA2); CDP-diacylglycerol--glycerol-3-phosphate 3-phosphatidyltransferase, mitochondrial (PGS1, Q32NB8); Glycerol-3-phosphate acyltransferase 1, mitochondrial (GPAM, Q9HCL2); Glycerol-3-phosphate dehydrogenase [NAD(+)], cytoplasmic (GPD1, P21695); Phosphatidylglycerophosphatase and protein-tyrosine phosphatase 1 (PTPMT1, Q8WUK0); 1-acyl-sn-glycerol-3-phosphate acyltransferase epsilon (AGPAT5, Q9NUQ2)

Metabolites:
CDP-DG(a-17:0/i-16:0); CDP-DG(i-13:0/i-21:0); CL(i-13:0/i-21:0/a-17:0/i-16:0); Coenzyme A; Cytidine monophosphate; Cytidine triphosphate; Dihydroxyacetone phosphate; Glycerol 3-phosphate; Hydrogen Ion; Isoheneicosanoyl-CoA; Isotridecanoyl-CoA; LPA(i-13:0/0:0); NAD; NADH; PA(i-13:0/i-21:0); PG(i-13:0/i-21:0); PGP(i-13:0/i-21:0); Phosphate; Pyrophosphate; Water

References:
PMID 16678169, PMID 21173190, PMID 22409430, PMID 18238778, PMID 16460752, PMID 24549054, PMID 7772607, PMID 14702039, PMID 17974005